Reactions with no subsystem in an organism or community that the file does not name
Subsystem of SRR9222173.asm1 (Gibbons-Lab/2021_microbiome_course_data), a genome-scale metabolic model of an organism or community that the file does not name. It holds 45 reactions and 32 genes.

1. Aryl alcohol dehydrogenase (AALDH)
   Nicotinamide adenine dinucleotide - reduced + Phenylacetaldehyde <=> Nicotinamide adenine dinucleotide + Phenylethyl alcohol  (cytosol)
   Genes: k141_64_17

2. Phosphoadenylyl selenate reductase  thioredoxin (ADSELR)
   3'-Phosphoadenylylselenate + Reduced thioredoxin => 2 H+ + Adenosine 3',5'-bisphosphate + Selenite + Oxidized thioredoxin  (cytosol)
   Genes: k141_48_378

3. Phosphomethylpyrimidine synthase (AHMMPS2)
   5-amino-1-(5-phospho-D-ribosyl)imidazole + S-Adenosyl-L-methionine => 4-Amino-2-methyl-5-phosphomethylpyrimidine + Carbon monoxide + 5'-Deoxyadenosine + Formate + H+ + L-Methionine  (cytosol)
   Genes: k141_82_363

4. 4-amino-5-hydroxymethyl-2-methylpyrimidine 5-phosphotransferase (ATP) (AHMMPDPT)
   4-Amino-2-methyl-5-phosphomethylpyrimidine + ATP => 2-Methyl-4-amino-5-hydroxymethylpyrimidine diphosphate + ADP + H+  (cytosol)

5. Biomass reaction (Growth)
   0.000223 10-Formyltetrahydrofolate + 0.513689 L-Alanine + 0.000223 S-Adenosyl-L-methionine + 0.295792 L-Arginine + 0.241055 L-Asparagine + 0.241055 L-Aspartate + 54.1248 ATP + 0.005205 Calcium + 0.005205 Chloride + 0.000576 Coenzyme A + 0.0001 Co2+ + 0.133508 CTP + 0.000709 Copper + 0.09158 L-Cysteine + 0.026166 DATP + 0.027017 DCTP + 0.027017 DGTP + 0.026166 DTTP + 0.000223 Flavin adenine dinucleotide oxidized + 0.006715 Fe2+ + 0.007808 Iron (Fe3+) + 0.26316 L-Glutamine + 0.26316 L-Glutamate + 0.612638 Glycine + 0.215096 GTP + 48.6015 H2O + 0.094738 L-Histidine + 0.290529 L-Isoleucine + 0.195193 Potassium + 0.450531 L-Leucine + 0.343161 L-Lysine + 0.153686 L-Methionine + 0.008675 Magnesium + 0.000223 5,10-Methylenetetrahydrofolate + 0.000691 Manganese + 0.0001 Menaquinol 8 + 0.001831 Nicotinamide adenine dinucleotide + 0.000447 Nicotinamide adenine dinucleotide phosphate + 0.185265 L-Phenylalanine + 0.221055 L-Proline + 0.000223 Pyridoxal 5'-phosphate + 0.000223 Riboflavin C17H20N4O6 + 0.215792 L-Serine + 0.004338 Sulfate + 0.000223 5,6,7,8-Tetrahydrofolate + 0.000223 Thiamine diphosphate + 0.253687 L-Threonine + 0.056843 L-Tryptophan + 0.137896 L-Tyrosine + 0.1 Undecaprenyl-diphospho-N-acetylmuramoyl-(N-acetylglucosamine)-L-ala-D-glu-meso-2,6-diaminopimeloyl-D-ala-D-ala + 0.144104 UTP + 0.423162 L-Valine + 0.000341 Zinc => 53.95 ADP + 53.95 H+ + 53.9457 Phosphate + 0.773903 Diphosphate  (cytosol)

6. Anthranilate synthase (NH3) (ANSN)
   Chorismate + Ammonia => Anthranilate + H2O + Pyruvate  (cytosol)
   Genes: k141_27_53 and k141_27_54

7. Pyruvate acetaldehydetransferase (decarboxylating) (ACLSa_1)
   2 H+ + Pyruvate + Thiamine diphosphate => 2-(alpha-Hydroxyethyl)thiamine diphosphate + CO2  (cytosol)
   Genes: k141_77_300

8. 2-aceto-2-hydroxybutanoate synthase (ACHBS2)
   2-(alpha-Hydroxyethyl)thiamine diphosphate + 2-Oxobutanoate => (S)-2-Aceto-2-hydroxybutanoate + H+ + Thiamine diphosphate  (cytosol)
   Genes: k141_77_300

9. PDC
   2-(alpha-Hydroxyethyl)thiamine diphosphate <=> Acetaldehyde + Thiamine diphosphate  (cytosol)

10. Acetolactate synthase (ACLSb_1)
   2-(alpha-Hydroxyethyl)thiamine diphosphate + Pyruvate => (S)-2-Acetolactate + H+ + Thiamine diphosphate  (cytosol)
   Genes: k141_77_300

11. L-alanine dehydrogenase (ALAD_L2)
   2 H+ + Nicotinamide adenine dinucleotide - reduced + Ammonia + Pyruvate => L-Alanine + H2O + Nicotinamide adenine dinucleotide  (cytosol)
   Genes: k141_14_47

12. L-aspartate oxidase (deaminating; oxaloacetate) (ASPO5_2)
   L-Aspartate + H2O + O2 => Hydrogen peroxide + H+ + Ammonia + Oxaloacetate  (cytosol)
   Genes: k141_72_33

13. Catalase  periplasm (CATpp)
   2 Hydrogen peroxide => 2 H2O + O2  (periplasm)
   Genes: k141_23_29

14. CTP synthase (NH3) (CTPS1_2)
   ATP + Ammonia + UTP => ADP + CTP + H+ + Phosphate  (cytosol)
   Genes: k141_13_27

15. FGFT
   N2-Formyl-N1-(5-phospho-D-ribosyl)glycinamide + 2 H+ + 5,6,7,8-Tetrahydrofolate => N1-(5-Phospho-D-ribosyl)glycinamide + H2O + 5,10-Methenyltetrahydrofolate  (cytosol)
   Genes: k141_45_31 or k141_48_301

16. Flavodoxin reductase (NADPH) (FLDR), EC 1.19.1.1
   Flavodoxin (oxidized) - obsolete + H+ + Nicotinamide adenine dinucleotide phosphate - reduced => Flavodoxin (reduced) - obsolete + Nicotinamide adenine dinucleotide phosphate  (cytosol)
   Genes: k141_48_511 or k141_83_44

17. Fumarate reductase NADH (FRDx)
   Fumarate + H+ + Nicotinamide adenine dinucleotide - reduced => Nicotinamide adenine dinucleotide + Succinate  (cytosol)
   Genes: k141_65_57

18. Aldose 1 epimerase (GALM)
   D-Galactose <=> Alpha D galactose  (cytosol)

19. Galactokinase (GALK2)
   Alpha D galactose + ATP => ADP + Alpha-D-Galactose 1-phosphate + H+  (cytosol)
   Genes: k141_15_68

20. Glutamine synthetase (GLNS_1)
   ATP + L-Glutamate + Ammonia => ADP + L-Glutamine + Phosphate  (cytosol)
   Genes: k141_48_112 or k141_48_2

21. Glutamyl tRNA synthetase (GLUTRS_2)
   ATP + L-Glutamate + TRNA (Glu) => AMP + L-Glutamyl-tRNA(Glu) + Diphosphate  (cytosol)
   Genes: k141_77_150

22. Glycine oxidoreductase (NADH) (GOR1)
   Glyoxylate + 2 H+ + Nicotinamide adenine dinucleotide - reduced + Ammonia => Glycine + H2O + Nicotinamide adenine dinucleotide  (cytosol)
   Genes: k141_14_47

23. Histidinol dehydrogenase (HISTDa_1)
   L-Histidinol + Nicotinamide adenine dinucleotide => 2 H+ + L-Histidinal + Nicotinamide adenine dinucleotide - reduced  (cytosol)
   Genes: k141_82_217

24. Histidinal dehydrogenase (HISTDb_1)
   H2O + L-Histidinal + Nicotinamide adenine dinucleotide => H+ + L-Histidine + Nicotinamide adenine dinucleotide - reduced  (cytosol)
   Genes: k141_82_217

25. 2C-methyl-D-erythritol 2,4 cyclodiphosphate dehydratase (FRDX) (MECDPDH3_syn)
   2-C-methyl-D-erythritol 2,4-cyclodiphosphate + 2 Reduced ferredoxin + H+ => 2 Oxidized ferredoxin + 1-hydroxy-2-methyl-2-(E)-butenyl 4-diphosphate + H2O  (cytosol)
   Genes: k141_72_189

26. NADH peroxidase (NADHPO), EC 1.11.1.1
   Hydrogen peroxide + H+ + Nicotinamide adenine dinucleotide - reduced => 2 H2O + Nicotinamide adenine dinucleotide  (cytosol)
   Genes: k141_13_6 or (k141_48_519 and k141_48_520)

27. NADH oxidase (NOX), EC 1.6.3.1, 1.6.3.3
   H+ + Nicotinamide adenine dinucleotide - reduced + O2 => Hydrogen peroxide + Nicotinamide adenine dinucleotide  (cytosol)
   Genes: k141_13_6

28. Naphthoate synthase a (NPHSa)
   H+ + O-Succinylbenzoyl-CoA => 1,4-Dihydroxy-2-naphthoyl-CoA + H2O  (cytosol)
   Genes: k141_82_439

29. Naphthoate synthase b (NPHSb)
   1,4-Dihydroxy-2-naphthoyl-CoA + H2O => Coenzyme A + 1,4-Dihydroxy-2-naphthoate + H+  (cytosol)

30. Pyrodoxine-5-phosphate synthase a (PDX5PSa)
   Nicotinamide adenine dinucleotide + O-Phospho-4-hydroxy-L-threonine => 2-Amino-3-oxo-4-phosphonooxybutyrate + H+ + Nicotinamide adenine dinucleotide - reduced  (cytosol)
   Genes: k141_32_69

31. Pyrodoxine-5-phosphate synthase b (PDX5PSb)
   2-Amino-3-oxo-4-phosphonooxybutyrate + H+ => 3-Amino-2-oxopropyl phosphate + CO2  (cytosol)

32. Pyrodoxine-5-phosphate synthase c (PDX5PSc)
   3-Amino-2-oxopropyl phosphate + 1-deoxy-D-xylulose 5-phosphate <=> 2 H2O + H+ + Pyridoxine 5'-phosphate + Phosphate  (cytosol)
   Genes: k141_26_128

33. Prenyl transferase (PREN)
   Farnesyl diphosphate + 4 Isopentenyl diphosphate => All-trans-Heptaprenyl diphosphate + 4 Diphosphate  (cytosol)
   Genes: k141_4_22

34. L-threonine deaminase (THRD_L_1)
   L-Threonine => 2-Oxobutanoate + H+ + Ammonia  (cytosol)
   Genes: k141_77_416

35. Tryptophan synthase (TRPS3_1)
   C'-(3-Indolyl)-glycerol 3-phosphate => Glyceraldehyde 3-phosphate + Indole  (cytosol)
   Genes: k141_27_52 and k141_27_57

36. Tryptophan synthase (TRPS2_1)
   Indole + L-Serine <=> H2O + L-Tryptophan  (cytosol)
   Genes: k141_27_52 and k141_27_57

37. Aromatic amino acid aminotransferase phenylalanine (araphe3)
   Indolepyruvate + L-Phenylalanine <=> Phenylpyruvate + L-Tryptophan  (cytosol)
   Genes: k141_48_370

38. Aromatic amino acid aminotransferase phenylalanine (araphe1)
   4-Methyl-2-oxopentanoate + L-Phenylalanine <=> L-Leucine + Phenylpyruvate  (cytosol)
   Genes: k141_48_370

39. Aromatic amino acid aminotransferase tryptophan (aratry1)
   4-Methyl-2-oxopentanoate + L-Tryptophan <=> Indolepyruvate + L-Leucine  (cytosol)
   Genes: k141_48_370

40. Aromatic amino acid aminotransferase tryptophan (aratry2)
   (S)-3-Methyl-2-oxopentanoate + L-Tryptophan <=> L-Isoleucine + Indolepyruvate  (cytosol)
   Genes: k141_48_370

41. Aromatic amino acid aminotransferase phenylalanine (araphe2)
   (S)-3-Methyl-2-oxopentanoate + L-Phenylalanine <=> L-Isoleucine + Phenylpyruvate  (cytosol)
   Genes: k141_48_370

42. Aromatic amino acid aminotransferase tyrosine (aratyr2)
   (S)-3-Methyl-2-oxopentanoate + L-Tyrosine <=> 3-(4-Hydroxyphenyl)pyruvate + L-Isoleucine  (cytosol)
   Genes: k141_48_370

43. Aromatic amino acid aminotransferase tyrosine (aratyr1)
   4-Methyl-2-oxopentanoate + L-Tyrosine <=> 3-(4-Hydroxyphenyl)pyruvate + L-Leucine  (cytosol)
   Genes: k141_48_370

44. Aromatic amino acid aminotransferase tyrosine (aratyr3)
   Phenylpyruvate + L-Tyrosine <=> 3-(4-Hydroxyphenyl)pyruvate + L-Phenylalanine  (cytosol)
   Genes: k141_48_370

45. Aromatic amino acid aminotransferase tyrosine (aratyr4)
   Indolepyruvate + L-Tyrosine <=> 3-(4-Hydroxyphenyl)pyruvate + L-Tryptophan  (cytosol)
   Genes: k141_48_370